L-isoleucine degradation II in an organism or community that the file does not name
Subsystem of miBC2022_Adlercreutzia_agrestimuris_DSM109821-draft (thh32/MiMiC2), a genome-scale metabolic model of an organism or community that the file does not name. It holds 3 reactions and 2 genes.

reaction | equation | compartment | EC | gene rule | PMID
L-Leucine:2-oxoglutarate aminotransferase | 2-Oxoglutarate + L-Leucine <-> L-Glutamate + 4MOP | cytosol | 2.6.1.6, 2.6.1.42 | NODE_1_length_816679_cov_539.332728_704456_703284 or NODE_1_length_816679_cov_539.332728_630055_631233 | -
L-Valine:2-oxoglutarate aminotransferase | 2-Oxoglutarate + L-Valine <-> L-Glutamate + 3-Methyl-2-oxobutanoate | cytosol | 2.6.1.6, 2.6.1.42 | NODE_1_length_816679_cov_539.332728_704456_703284 or NODE_1_length_816679_cov_539.332728_630055_631233 | -
L-Isoleucine:2-oxoglutarate aminotransferase | 2-Oxoglutarate + L-Isoleucine <-> L-Glutamate + 3MOP | cytosol | 2.6.1.6, 2.6.1.42 | NODE_1_length_816679_cov_539.332728_704456_703284 or NODE_1_length_816679_cov_539.332728_630055_631233 | -